One subsystem of SRR9206446.asm1 (Gibbons-Lab/2021_microbiome_course_data), a genome-scale metabolic model of an organism or community that the file does not name: 20 reactions and 25 genes.
The model file names no subsystems; reactions are grouped by the subsystem or pathway that their identifiers have in BiGG, VMH, KEGG or MetaCyc, so a group may be only a fragment of its pathway.

- Acetate + ATP <-> Acetyl-adenylate + Diphosphate in the cytosol. AADb, encoded by k141_6_9.
- Acetyl-adenylate + CoA <-> Acetyl-CoA + AMP in the cytosol. AADa, encoded by k141_6_9.
- Acetaldehyde + CoA + NAD+ <-> Acetyl-CoA + H+ + NADH in the cytosol. Acetaldehyde dehydrogenase (acetylating) (EC 1.2.1.10), encoded by k141_6_22. Rhea 23288, 23289; KEGG R00228; MetaNetX MNXR95210.
- Acetyl-CoA + Phosphate <-> Acetyl phosphate + CoA in the cytosol. Phosphotransacetylase (EC 2.3.1.8), encoded by k141_38_11 or k141_83_293. Rhea 19521, 19522; KEGG R00230; MetaNetX MNXR103319.
- Acetate + ATP <-> Acetyl phosphate + ADP in the cytosol. Acetate kinase (EC 2.7.2.1, 2.7.2.15), encoded by k141_38_10 or k141_75_103. Rhea 11352, 11353; KEGG R00315; MetaNetX MNXR95269.
- Acetate + Succinyl-CoA <-> Acetyl-CoA + Succinate in the cytosol. Succinyl-CoA:acetate CoA transferase (EC 2.8.3.18), encoded by k141_115_79. Rhea 35711, 35712; KEGG R10343; MetaNetX MNXR104636.
- Hydroxy ethyl Thiamin diphosphate + Lipoamide <-> S-Acetyldihydrolipoamide + Thiamine diphosphate in the cytosol. 2-alpha-Hydroxyethylthiamine diphosphate lipoamide, encoded by k141_49_30.
- Acetate + ATP + CoA -> Acetyl-CoA + AMP + Diphosphate in the cytosol. Acetyl-CoA synthetase (EC 6.2.1.1), encoded by k141_6_9. Rhea 23176, 23177; KEGG R00235; MetaNetX MNXR95413.
- Acetol cytosol + H+ + NADPH -> (S)-Propane-1,2-diol + NADP+ in the cytosol. Aldose reductase (acetol), encoded by k141_36_128. MetaNetX MNXR95789.
- Reduced glutathione + D-Lactaldehyde + NAD+ <-> H+ + (R)-S-Lactoylglutathione + NADH in the cytosol. D-Lactaldehyde NAD+ oxidoreductase (glutathione-formylating), no gene assigned. KEGG R03082; MetaNetX MNXR101009.
- L-Lactate <-> D-Lactate in the cytosol. Lactate racemase (EC 5.1.2.1), no gene assigned. Rhea 10960, 10961; KEGG R01450; MetaNetX MNXR101281.
- D-Lactate + NAD+ <-> H+ + NADH + Pyruvate in the cytosol. D-lactate dehydrogenase (EC 1.1.1.28), encoded by k141_129_58 or k141_17_64. Rhea 16369, 16370; KEGG R00704; MetaNetX MNXR101037.
- CoA + Pyruvate -> Acetyl-CoA + Formate in the cytosol. Pyruvate formate lyase (EC 2.3.1.54), encoded by k141_19_17 or k141_61_144 or (k141_19_17 and k141_19_18) or (k141_61_144 and k141_61_145). Rhea 11844, 11845; KEGG R00212; MetaNetX MNXR102514.
- CoA + Flavodoxin (oxidized) - obsolete + H+ + Pyruvate -> Acetyl-CoA + CO2 + Flavodoxin (reduced) - obsolete in the cytosol. Pyruvate flavodoxin oxidoreductase (EC 1.2.7.-, 1.2.7.1), encoded by (k141_13_9 and k141_14_31) or (k141_13_9 and k141_49_31). KEGG R10866; MetaNetX MNXR102515.
- H+ + O2 + Phosphate + Pyruvate -> Acetyl phosphate + CO2 + Hydrogen peroxide in the cytosol. Pyruvate oxidase, encoded by k141_68_17.
- ATP [cytosol] + H2O [cytosol] + Sodium [cytosol] -> ADP [cytosol] + H+ [cytosol] + Sodium [extracellular space] + Phosphate [cytosol]. Sodium transport out via ABC system (EC 3.6.3.15, 3.6.3.7), encoded by k141_63_90 or (k141_8_13 and k141_8_14). Rhea 14633, 14634; MetaNetX MNXR101802.
- H+ + Oxaloacetate -> CO2 + Pyruvate in the cytosol. Oxaloacetate decarboxylase (EC 1.1.1.38, 1.1.1.40, 4.1.1.3), encoded by k141_83_293 or k141_93_28. Rhea 15641, 15642; KEGG R00217; MetaNetX MNXR102097.
- H+ [cytosol] + 2 Sodium [cytosol] + Oxaloacetate [cytosol] -> CO2 [cytosol] + 2 Sodium [periplasm] + Pyruvate [cytosol]. Oxaloacetate decarboxylase sodium pump, encoded by k141_90_24 and k141_93_28. MetaNetX MNXR102098.
- Acetaldehyde + H+ + NADH <-> Ethanol + NAD+ in the cytosol. Alcohol dehydrogenase  reverse rxn  acetaldehyde   ethanol (EC 1.1.1.1, 1.1.1.71), encoded by k141_103_4 or k141_6_22. Rhea 25290, 25291; KEGG R00754; MetaNetX MNXR95725.
- Ethanol + NAD+ <-> Acetaldehyde + H+ + NADH in the cytosol. Alcohol dehydrogenase (ethanol) (EC 1.1.1.1, 1.1.1.71), encoded by k141_103_4 or k141_6_22. Rhea 25290, 25291; KEGG R00754; MetaNetX MNXR95725.

Subsystem: Pyruvate metabolism